Chlorocyclohexane and chlorobenzene degradation - Synechococcus sp. WH 8103
KEGG pathway synw00361
Organism: Synechococcus sp. WH 8103 (Prokaryotes > Bacteria > Cyanobacteriota > Synechococcus)
Genes are placed on KEGG's reference pathway by orthology. The organism may not use every step.
Class: Metabolism > Xenobiotics biodegradation and metabolism

[Reactions]
  2,5-Dichloro-carboxymethylenebut-2-en-4-olide => 2,5-Dichloro-4-oxohex-2-enedioate. 2,5-Dichloro-carboxymethylenebut-2-en-4-olide + H2O <=> 2,5-Dichloro-4-oxohex-2-enedioate (R06835, EC 3.1.1.45). Catalysed by carboxymethylenebutenolidase: SynWH8103_00097, SynWH8103_02795.
  cis-2-Chloro-4-carboxymethylenebut-2-en-1,4-olide => 2-Chloromaleylacetate. cis-2-Chloro-4-carboxymethylenebut-2-en-1,4-olide + H2O <=> 2-Chloromaleylacetate (R05511, EC 3.1.1.45). Catalysed by carboxymethylenebutenolidase: SynWH8103_00097, SynWH8103_02795.
  trans-4-Carboxymethylenebut-2-en-4-olide => 2-Maleylacetate. trans-4-Carboxymethylenebut-2-en-4-olide + H2O <=> 2-Maleylacetate (R06838, EC 3.1.1.45). Catalysed by carboxymethylenebutenolidase: SynWH8103_00097, SynWH8103_02795.
  cis-4-Carboxymethylenebut-2-en-4-olide => 2-Maleylacetate. cis-4-Carboxymethylenebut-2-en-4-olide + H2O <=> 2-Maleylacetate (R03893, EC 3.1.1.45). Catalysed by carboxymethylenebutenolidase: SynWH8103_00097, SynWH8103_02795.
  Protoanemonin => cis-Acetylacrylate. Protoanemonin + H2O <=> cis-Acetylacrylate (R05510, EC 3.1.1.45). Catalysed by carboxymethylenebutenolidase: SynWH8103_00097, SynWH8103_02795.
  2,3,5-Trichlorodienelactone => 2,3,5-Trichloromaleylacetate. 2,3,5-Trichlorodienelactone + H2O <=> 2,3,5-Trichloromaleylacetate (R09136, EC 3.1.1.45). Catalysed by carboxymethylenebutenolidase: SynWH8103_00097, SynWH8103_02795.
